Cysteine and methionine metabolism in Lactobacillus johnsonii
Subsystem of Lactobacillus johnsonii strain UMNLJ21 (Tjmoutinho/Lactobacillus), a genome-scale metabolic model of Lactobacillus johnsonii. It holds 4 reactions and 6 genes.
The model file names no subsystems; reactions are grouped by the subsystem or pathway that their identifiers have in BiGG, VMH, KEGG or MetaCyc, so a group may be only a fragment of its pathway.

1. Methylthioadenosine methylthioribohydrolase (rxn01021_c), EC 3.2.2.16, 3.2.2.9
   H2O + 5-Methylthioadenosine <=> Adenine + 5-Methylthio-D-ribose  (cytosol)
   Genes: 33959_._307_._peg_._739 and 33959_._307_._peg_._739

2. S-Adenosyl-L-homocysteine homocysteinylribohydrolase (rxn00143_c), EC 3.2.2.9
   H2O + S-Adenosyl-homocysteine <=> Adenine + S-Ribosylhomocysteine  (cytosol)
   Genes: 33959_._307_._peg_._739 and 33959_._307_._peg_._739

3. ATP:L-methionine S-adenosyltransferase (rxn00126_c), EC 2.5.1.6
   H2O + ATP + L-Methionine => Phosphate + PPi + S-Adenosyl-L-methionine + H+  (cytosol)
   Genes: 33959_._307_._peg_._1444

4. 3-Mercaptolactate:NAD+ oxidoreductase (rxn02228_c), EC 1.1.1.27
   NAD + 3-Mercaptolactate <=> NADH + H+ + Mercaptopyruvate  (cytosol)
   Genes: 33959_._307_._peg_._1128 or 33959_._307_._peg_._1634 or 33959_._307_._peg_._392 or 33959_._307_._peg_._87